One subsystem of C_beijerinckii_13821 (DriesClose/Validation-PaRMMoSaHN), a genome-scale metabolic model of an organism or community that the file does not name: 71 reactions and 15 genes.

1. L-Leucine:2-oxoglutarate aminotransferase, EC 2.6.1.42
   2-Oxoglutarate + L-Leucine ⇌ L-Glutamate + 4MOP  (cytosol)
   Genes: EGBHEG_18735

2. L-Valine:2-oxoglutarate aminotransferase, EC 2.6.1.42
   2-Oxoglutarate + L-Valine ⇌ L-Glutamate + 3-Methyl-2-oxobutanoate  (cytosol)
   Genes: EGBHEG_18735

3. L-Isoleucine:2-oxoglutarate aminotransferase, EC 2.6.1.42
   2-Oxoglutarate + L-Isoleucine ⇌ L-Glutamate + 3MOP  (cytosol)
   Genes: EGBHEG_18735

4. (S)-3-methyl-2-oxopentanoate:NAD+ 2-oxidoreductase (CoA-methylbutanoylating), EC 1.2.1.25
   NAD + CoA + 3MOP → CO2 + NADH + 2-Methylbutyryl-CoA  (cytosol)

5. 3-methyl-2-oxobutanoate:NAD+ oxidoreductase (CoA-mehtylpropanoylating), EC 1.2.1.25
   NAD + CoA + 3-Methyl-2-oxobutanoate → CO2 + NADH + Isobutyryl-CoA  (cytosol)

6. 4-methyl-2-oxopentanoate:NAD+ oxidoreductase (CoA-mehtylpropanoylating), EC 1.2.1.25
   NAD + CoA + 4MOP → CO2 + NADH + Isovaleryl-CoA  (cytosol)

7. Dodecanoyl-[acyl-carrier protein]:malonyl-CoA C-acyltransferase(decarboxylating, oxoacyl- and enoyl-reducing), EC 1.3.1.9
   H+ + NADH + (2E)-Dodecenoyl-[acp] → NAD + Dodecanoyl-ACP  (cytosol)
   Genes: EGBHEG_01665 or EGBHEG_01720

8. dodecanoyl-[acyl-carrier-protein]:malonyl-[acyl-carrier-protein] C-acyltransferase (decarboxylating), EC 2.3.1.179, 2.3.1.41
   H+ + Dodecanoyl-ACP + Malonyl-acyl-carrierprotein- → CO2 + 3-oxotetradecanoyl-acp + ACP  (cytosol)
   Genes: EGBHEG_01720 or EGBHEG_11405 or EGBHEG_18875 or EGBHEG_18895 or EGBHEG_25505 or EGBHEG_25510 or EGBHEG_25580

9. (3R)-3-Hydroxytetradecanoyl-[acyl-carrier-protein]:NADP+ oxidoreductase, EC 2.3.1.86
   NADP + HMA ⇌ H+ + NADPH + 3-oxotetradecanoyl-acp  (cytosol)
   Genes: EGBHEG_01720 or EGBHEG_12445 or EGBHEG_14800

10. Dodecanoyl-[acyl-carrier-protein] hydrolase, EC 3.1.2.21
   H2O + Dodecanoyl-ACP → H+ + ACP + ddca  (cytosol)
   Genes: EGBHEG_07090 or EGBHEG_20760

11. (3R)-3-Hydroxybutanoyl-[acyl-carrier-protein] hydro-lyase, EC 4.2.1.59, 4.2.1.58, 4.2.1.60, 4.2.1.61
   (R)-3-Hydroxybutanoyl-[acyl-carrier protein] → H2O + But-2-enoyl-[acyl-carrier protein]  (cytosol)
   Genes: EGBHEG_18905

12. Butyryl-[acyl-carrier protein]:malonyl-CoA C-acyltransferase(decarboxylating, oxoacyl- and enoyl-reducing), EC 1.3.1.9
   H+ + NADH + But-2-enoyl-[acyl-carrier protein] → NAD + Butyryl-ACP  (cytosol)
   Genes: EGBHEG_01665 or EGBHEG_01720

13. butyryl-[acyl-carrier protein]:malonyl-[acyl-carrier-protein] C-acyltransferase (decarboxylating), EC 2.3.1.179, 2.3.1.41
   H+ + Butyryl-ACP + Malonyl-acyl-carrierprotein- → CO2 + 3-Oxohexanoyl-[acp] + ACP  (cytosol)
   Genes: EGBHEG_01720 or EGBHEG_11405 or EGBHEG_18875 or EGBHEG_18895 or EGBHEG_25505 or EGBHEG_25510 or EGBHEG_25580

14. (3R)-3-Hydroxyhexanoyl-[acyl-carrier-protein]:NADP+ oxidoreductase, EC 2.3.1.86
   NADP + D-3-Hydroxyhexanoyl-[acp] ⇌ H+ + NADPH + 3-Oxohexanoyl-[acp]  (cytosol)
   Genes: EGBHEG_01720 or EGBHEG_12445 or EGBHEG_14800

15. Butyryl-[acyl-carrier protein]:malonyl-CoA C-acyltransferase(decarboxylating, oxoacyl- and enoyl-reducing and thioester-hydrolysing), EC 1.3.1.104, 1.3.1.10
   H+ + NADPH + But-2-enoyl-[acyl-carrier protein] → NADP + Butyryl-ACP  (cytosol)
   Genes: EGBHEG_12445 or EGBHEG_18890

16. 3-hydroxyacyl-[acyl-carrier-protein] dehydratase (n-C4:0), EC 4.2.1.59, 4.2.1.58, 4.2.1.60, 4.2.1.61
   (R)-3-Hydroxyacyl-[acyl-carrier protein] ⇌ H2O + But-2-enoyl-[acyl-carrier protein]  (cytosol)
   Genes: EGBHEG_18905

17. (3R)-3-Hydroxybutanoyl-[acyl-carrier-protein] hydro-lyase, EC 2.3.1.86
   D-3-Hydroxyhexanoyl-[acp] ⇌ H2O + (2E)-Hexenoyl-[acp]  (cytosol)
   Genes: EGBHEG_01720 or EGBHEG_18905

18. Hexanoyl-[acyl-carrier protein]:malonyl-CoA C-acyltransferase(decarboxylating, oxoacyl- and enoyl-reducing), EC 1.3.1.9
   H+ + NADH + (2E)-Hexenoyl-[acp] → NAD + Hexanoyl-ACP  (cytosol)
   Genes: EGBHEG_01665 or EGBHEG_01720

19. hexanoyl-[acyl-carrier protein]:malonyl-[acyl-carrier-protein] C-acyltransferase (decarboxylating), EC 2.3.1.179, 2.3.1.41
   H+ + Hexanoyl-ACP + Malonyl-acyl-carrierprotein- → CO2 + 3-oxooctanoyl-acp + ACP  (cytosol)
   Genes: EGBHEG_01720 or EGBHEG_11405 or EGBHEG_18875 or EGBHEG_18895 or EGBHEG_25505 or EGBHEG_25510 or EGBHEG_25580

20. (3R)-3-Hydroxyoctanoyl-[acyl-carrier-protein]:NADP+ oxidoreductase, EC 2.3.1.86
   NADP + (R)-3-Hydroxyoctanoyl-[acyl-carrier protein] ⇌ H+ + NADPH + 3-oxooctanoyl-acp  (cytosol)
   Genes: EGBHEG_01720 or EGBHEG_12445 or EGBHEG_14800

21. Hexanoyl-[acyl-carrier protein]:oxoacyl- and enoyl-reducing and thioester-hydrolysing), EC 2.3.1.86, 2.3.1.85
   H+ + NADPH + (2E)-Hexenoyl-[acp] → NADP + Hexanoyl-ACP  (cytosol)
   Genes: EGBHEG_01720 or EGBHEG_12445 or EGBHEG_18890

22. (3R)-3-Hydroxypalmitoyl-[acyl-carrier-protein] hydro-lyase, EC 2.3.1.86
   R-3-hydroxypalmitoyl-acyl-carrierprotein- ⇌ H2O + (2E)-Hexadecenoyl-[acp]  (cytosol)
   Genes: EGBHEG_01720 or EGBHEG_18905

23. Hexadecanoyl-[acyl-carrier protein]:malonyl-CoA C-acyltransferase(decarboxylating, oxoacyl- and enoyl-reducing), EC 1.3.1.9
   H+ + NADH + (2E)-Hexadecenoyl-[acp] → NAD + hexadecanoyl-acp  (cytosol)
   Genes: EGBHEG_01665 or EGBHEG_01720

24. Hexadecanoyl-[acyl-carrier protein:malonyl-CoA C-acyltransferase(decarboxylating, oxoacyl- and enoyl-reducing and thioester-hydrolysing), EC 2.3.1.86, 2.3.1.85
   H+ + NADPH + (2E)-Hexadecenoyl-[acp] → NADP + hexadecanoyl-acp  (cytosol)
   Genes: EGBHEG_01720 or EGBHEG_12445 or EGBHEG_18890

25. trans hexadecenoyl-[acp] reductase, EC 1.3.1.9
   H+ + NADH + (2E)-Hexadecenoyl-[acp] → NAD + Palmitoyl-ACP  (cytosol)
   Genes: EGBHEG_01665

26. trans hexadecenoyl-[acp] reductase (NADPH, B-specific), EC 1.3.1.10, 1.3.1.104, 1.3.1.39
   H+ + NADPH + (2E)-Hexadecenoyl-[acp] ⇌ NADP + Palmitoyl-ACP  (cytosol)
   Genes: EGBHEG_12445 or EGBHEG_18890

27. (3R)-3-Hydroxybutanoyl-[acyl-carrier-protein] hydro-lyase, EC 2.3.1.86
   (R)-3-Hydroxyoctanoyl-[acyl-carrier protein] → H2O + (2E)-Octenoyl-[acp]  (cytosol)
   Genes: EGBHEG_01720 or EGBHEG_18905

28. Octanoyl-[acyl-carrier protein]:malonyl-CoA C-acyltransferase(decarboxylating, oxoacyl- and enoyl-reducing), EC 1.3.1.9
   H+ + NADH + (2E)-Octenoyl-[acp] → NAD + Octanoyl-ACP  (cytosol)
   Genes: EGBHEG_01665 or EGBHEG_01720

29. Octanoyl-[acyl-carrier protein]:malonyl-[acyl-carrier-protein] C-acyltransferase (decarboxylating), EC 2.3.1.179, 2.3.1.41
   H+ + Octanoyl-ACP + Malonyl-acyl-carrierprotein- → CO2 + 3-oxodecanoyl-acp + ACP  (cytosol)
   Genes: EGBHEG_01720 or EGBHEG_11405 or EGBHEG_18875 or EGBHEG_18895 or EGBHEG_25505 or EGBHEG_25510 or EGBHEG_25580

30. (3R)-3-Hydroxydecanoyl-[acyl-carrier-protein]:NADP+ oxidoreductase, EC 2.3.1.86
   H+ + NADPH + 3-oxodecanoyl-acp → NADP + (R)-3-Hydroxydecanoyl-[acyl-carrier protein]  (cytosol)
   Genes: EGBHEG_01720 or EGBHEG_12445 or EGBHEG_14800

31. (3R)-3-Hydroxybutanoyl-[acyl-carrier-protein] hydro-lyase, EC 2.3.1.86
   (R)-3-Hydroxydecanoyl-[acyl-carrier protein] ⇌ H2O + (2E)-Decenoyl-[acp]  (cytosol)
   Genes: EGBHEG_01720 or EGBHEG_18905

32. Decanoyl-[acyl-carrier protein]:malonyl-CoA C-acyltransferase(decarboxylating, oxoacyl- and enoyl-reducing), EC 1.3.1.9
   H+ + NADH + (2E)-Decenoyl-[acp] → NAD + Decanoyl-ACP  (cytosol)
   Genes: EGBHEG_01665 or EGBHEG_01720

33. Decanoyl-[acyl-carrier protein]:malonyl-[acyl-carrier-protein] C-acyltransferase (decarboxylating), EC 2.3.1.179, 2.3.1.41
   H+ + Decanoyl-ACP + Malonyl-acyl-carrierprotein- → CO2 + 3-oxododecanoyl-acp + ACP  (cytosol)
   Genes: EGBHEG_01720 or EGBHEG_11405 or EGBHEG_18875 or EGBHEG_18895 or EGBHEG_25505 or EGBHEG_25510 or EGBHEG_25580

34. (3R)-3-Hydroxydodecanoyl-[acyl-carrier-protein]:NADP+ oxidoreductase, EC 2.3.1.86
   NADP + D-3-Hydroxydodecanoyl-[acp] ⇌ H+ + NADPH + 3-oxododecanoyl-acp  (cytosol)
   Genes: EGBHEG_01720 or EGBHEG_12445 or EGBHEG_14800

35. fatty-acyl-ACP hydrolase, EC 3.1.2.14
   H2O + Decanoyl-ACP → H+ + ACP + Decanoate  (cytosol)

36. Decanoyl-[acyl-carrier protein]:malonyl-CoA C-acyltransferase(decarboxylating, oxoacyl- and enoyl-reducing and thioester-hydrolysing), EC 2.3.1.86, 2.3.1.85
   H+ + NADPH + (2E)-Decenoyl-[acp] → NADP + Decanoyl-ACP  (cytosol)
   Genes: EGBHEG_01720 or EGBHEG_12445 or EGBHEG_18890

37. fatty-acyl-ACP hydrolase, EC 3.1.2.14
   H2O + Octanoyl-ACP → H+ + ACP + octanoate  (cytosol)

38. Octanoyl-[acyl-carrier protein]:malonyl-CoA C-acyltransferase(decarboxylating, oxoacyl- and enoyl-reducing and thioester-hydrolysing), EC 2.3.1.86, 2.3.1.85
   H+ + NADPH + (2E)-Octenoyl-[acp] → NADP + Octanoyl-ACP  (cytosol)
   Genes: EGBHEG_01720 or EGBHEG_12445 or EGBHEG_18890

39. (3R)-3-Hydroxypalmitoyl-[acyl-carrier-protein] hydro-lyase, EC 2.3.1.86
   HMA ⇌ H2O + (2E)-Tetradecenoyl-[acp]  (cytosol)
   Genes: EGBHEG_01720 or EGBHEG_18905

40. Tetradecanoyl-[acyl-carrier protein]:malonyl-CoA C-acyltransferase(decarboxylating, oxoacyl- and enoyl-reducing), EC 1.3.1.9
   H+ + NADH + (2E)-Tetradecenoyl-[acp] → NAD + Myristoyl-ACP  (cytosol)
   Genes: EGBHEG_01665 or EGBHEG_01720

41. Tetradecanoyl-[acyl-carrier protein]:malonyl-[acyl-carrier-protein] C-acyltransferase (decarboxylating), EC 2.3.1.179, 2.3.1.41
   H+ + Myristoyl-ACP + Malonyl-acyl-carrierprotein- → CO2 + 3-oxohexadecanoyl-acp + ACP  (cytosol)
   Genes: EGBHEG_01720 or EGBHEG_11405 or EGBHEG_18875 or EGBHEG_18895 or EGBHEG_25505 or EGBHEG_25510 or EGBHEG_25580

42. (3R)-3-Hydroxypalmitoyl-[acyl-carrier-protein]:NADP+ oxidoreductase, EC 2.3.1.86
   NADP + R-3-hydroxypalmitoyl-acyl-carrierprotein- ⇌ H+ + NADPH + 3-oxohexadecanoyl-acp  (cytosol)
   Genes: EGBHEG_01720 or EGBHEG_12445 or EGBHEG_14800

43. fatty-acyl-ACP hydrolase, EC 3.1.2.14
   H2O + Myristoyl-ACP → H+ + ACP + Myristic acid  (cytosol)

44. Tetradecanoyl-[acyl-carrier protein]:malonyl-CoA C-acyltransferase(decarboxylating, oxoacyl- and enoyl-reducing and thioester-hydrolysing), EC 2.3.1.86, 2.3.1.85
   H+ + NADPH + (2E)-Tetradecenoyl-[acp] → NADP + Myristoyl-ACP  (cytosol)
   Genes: EGBHEG_01720 or EGBHEG_12445 or EGBHEG_18890

45. (3R)-3-Hydroxybutanoyl-[acyl-carrier protein]:NADP+ oxidoreductase, EC 2.3.1.86
   NADP + (R)-3-Hydroxybutanoyl-[acyl-carrier protein] ⇌ H+ + NADPH + Acetoacetyl-ACP  (cytosol)
   Genes: EGBHEG_01720 or EGBHEG_12445 or EGBHEG_14800

46. Acyl-[acyl-carrier-protein]:malonyl-[acyl-carrier-protein] C-acyltransferase (decarboxylating), EC 2.3.1.179, 2.3.1.41
   H+ + Malonyl-acyl-carrierprotein- + Acetyl-ACP → CO2 + Acetoacetyl-ACP + ACP  (cytosol)
   Genes: EGBHEG_01720 or EGBHEG_11405 or EGBHEG_18875 or EGBHEG_18895 or EGBHEG_25505 or EGBHEG_25510 or EGBHEG_25580

47. Dodecanoyl-[acyl-carrier protein]: malonyl-CoA C-acyltransferase(decarboxylating, oxoacyl- and enoyl-reducing and thioester-hydrolysing), EC 2.3.1.86, 2.3.1.85
   H+ + NADPH + (2E)-Dodecenoyl-[acp] → NADP + Dodecanoyl-ACP  (cytosol)
   Genes: EGBHEG_01720 or EGBHEG_12445 or EGBHEG_18890

48. acyl-[acyl-carrier-protein]:NAD+ oxidoreductase, EC 1.3.1.9
   H+ + NADH + trans-2,3-Dehydroacyl-[acyl-carrier protein] → NAD + Acyl-[acyl-carrier protein]  (cytosol)
   Genes: EGBHEG_01665

49. Acyl-[acyl-carrier protein]:NADP+ oxidoreductase (A-specific), EC 1.3.1.10, 1.3.1.104, 1.3.1.39
   H+ + NADPH + trans-2,3-Dehydroacyl-[acyl-carrier protein] → NADP + Acyl-[acyl-carrier protein]  (cytosol)
   Genes: EGBHEG_12445 or EGBHEG_18890

50. (3R)-3-Hydroxypalmitoyl-[acyl-carrier protein] hydro-lyase, EC 4.2.1.59, 4.2.1.58, 4.2.1.60, 4.2.1.61
   R-3-hydroxypalmitoyl-acyl-carrierprotein- ⇌ H2O + 2-Hexadecenoyl-[acyl-carrier protein]  (cytosol)
   Genes: EGBHEG_18905

51. rxn07579, EC 1.3.1.9
   H+ + NADH + (2E)-Octadecenoyl-[acp] → NAD + Stearoyl-[acyl-carrier protein]  (cytosol)
   Genes: EGBHEG_01665

52. RXN-9548, EC 3.1.2.14
   H2O + Stearoyl-[acyl-carrier protein] → H+ + ACP + ocdca  (cytosol)

53. 3-oxoacyl-[acyl-carrier-protein] reductase (n-C12:1), EC 1.1.1.100
   H+ + NADPH + 3-oxo-cis-dodec-5-enoyl-[acyl-carrier protein] ⇌ NADP + (R)-3-hydroxy-cis-dodec-5-enoyl-[acyl-carrier protein]  (cytosol)
   Genes: EGBHEG_12445 or EGBHEG_14800

54. 3-hydroxyacyl-[acyl-carrier-protein] dehydratase (n-C12:1), EC 4.2.1.59, 4.2.1.58, 4.2.1.60, 4.2.1.61
   (R)-3-hydroxy-cis-dodec-5-enoyl-[acyl-carrier protein] → H2O + trans-3-cis-5-dodecenoyl-[acyl-carrier protein]  (cytosol)
   Genes: EGBHEG_18905

55. enoyl-[acyl-carrier-protein] reductase (NADH) (n-C12:1), EC 1.3.1.9
   H+ + NADH + trans-3-cis-5-dodecenoyl-[acyl-carrier protein] ⇌ NAD + cis-dodec-5-enoyl-[acyl-carrier protein]  (cytosol)
   Genes: EGBHEG_01665

56. enoyl-[acyl-carrier-protein] reductase (NADPH) (n-C12:1), EC 1.3.1.104, 1.3.1.10
   H+ + NADPH + trans-3-cis-5-dodecenoyl-[acyl-carrier protein] ⇌ NADP + cis-dodec-5-enoyl-[acyl-carrier protein]  (cytosol)
   Genes: EGBHEG_12445 or EGBHEG_18890

57. 3-oxoacyl-[acyl-carrier-protein] reductase (n-C14:1), EC 1.1.1.100
   H+ + NADPH + 3-oxo-cis-myristol-7-eoyl-[acyl-carrier protein] ⇌ NADP + (R)-3-hydroxy-cis-myristol-7-eoyl-[acyl-carrier protein]  (cytosol)
   Genes: EGBHEG_12445 or EGBHEG_14800

58. 3-hydroxyacyl-[acyl-carrier-protein] dehydratase (n-C14:1), EC 4.2.1.59, 4.2.1.58, 4.2.1.60, 4.2.1.61
   (R)-3-hydroxy-cis-myristol-7-eoyl-[acyl-carrier protein] → H2O + trans-3-cis-7-myristoleoyl-[acyl-carrier protein]  (cytosol)
   Genes: EGBHEG_18905

59. enoyl-[acyl-carrier-protein] reductase (NADH) (n-C14:1), EC 1.3.1.9
   H+ + NADH + trans-3-cis-7-myristoleoyl-[acyl-carrier protein] ⇌ NAD + Tetradecenoyl-ACP  (cytosol)
   Genes: EGBHEG_01665

60. enoyl-[acyl-carrier-protein] reductase (NADPH) (n-C14:1), EC 1.3.1.104, 1.3.1.10
   H+ + NADPH + trans-3-cis-7-myristoleoyl-[acyl-carrier protein] ⇌ NADP + Tetradecenoyl-ACP  (cytosol)
   Genes: EGBHEG_12445 or EGBHEG_18890

61. 3-oxoacyl-[acyl-carrier-protein] reductase (n-C16:1), EC 1.1.1.100
   H+ + NADPH + 3-oxo-cis-palm-9-eoyl-[acyl-carrier protein] ⇌ NADP + (R)-3-hydroxy-cis-palm-9-eoyl-[acyl-carrier protein]  (cytosol)
   Genes: EGBHEG_12445 or EGBHEG_14800

62. 3-hydroxyacyl-[acyl-carrier-protein] dehydratase (n-C16:1), EC 4.2.1.59, 4.2.1.58, 4.2.1.60, 4.2.1.61
   (R)-3-hydroxy-cis-palm-9-eoyl-[acyl-carrier protein] → H2O + trans-3-cis-9-palmitoleoyl-[acyl-carrier protein]  (cytosol)
   Genes: EGBHEG_18905

63. enoyl-[acyl-carrier-protein] reductase (NADH) (n-C16:1), EC 1.3.1.9
   H+ + NADH + trans-3-cis-9-palmitoleoyl-[acyl-carrier protein] ⇌ NAD + Hexadecenoyl-ACP  (cytosol)
   Genes: EGBHEG_01665

64. enoyl-[acyl-carrier-protein] reductase (NADPH) (n-C16:1), EC 1.3.1.104, 1.3.1.10
   H+ + NADPH + trans-3-cis-9-palmitoleoyl-[acyl-carrier protein] ⇌ NADP + Hexadecenoyl-ACP  (cytosol)
   Genes: EGBHEG_12445 or EGBHEG_18890

65. 3-oxoacyl-[acyl-carrier-protein] reductase (n-C18:0), EC 1.1.1.100
   H+ + NADPH + 3-Oxooctadecanoyl-[acyl-carrier protein] ⇌ NADP + R-3-Hydroxyoctadecanoyl-acyl-carrierprotein-  (cytosol)
   Genes: EGBHEG_12445 or EGBHEG_14800

66. 3-hydroxyacyl-[acyl-carrier-protein] dehydratase (n-C18:0), EC 4.2.1.59, 4.2.1.58, 4.2.1.60, 4.2.1.61
   R-3-Hydroxyoctadecanoyl-acyl-carrierprotein- → H2O + trans-octadec-2-enoyl-[acyl-carrier protein]  (cytosol)
   Genes: EGBHEG_18905

67. 3-oxoacyl-[acyl-carrier-protein] reductase (n-C18:1), EC 1.1.1.100
   H+ + NADPH + 3-oxo-cis-vacc-11-enoyl-[acyl-carrier protein] ⇌ NADP + (R)-3-hydroxy-cis-vacc-11-enoyl-[acyl-carrier protein]  (cytosol)
   Genes: EGBHEG_12445 or EGBHEG_14800

68. 3-hydroxyacyl-[acyl-carrier-protein] dehydratase (n-C18:1), EC 4.2.1.59, 4.2.1.58, 4.2.1.60, 4.2.1.61
   (R)-3-hydroxy-cis-vacc-11-enoyl-[acyl-carrier protein] → H2O + trans-3-cis-11-vacceoyl-[acyl-carrier protein]  (cytosol)
   Genes: EGBHEG_18905

69. enoyl-[acyl-carrier-protein] reductase (NADH) (n-C18:1), EC 1.3.1.9
   H+ + NADH + trans-3-cis-11-vacceoyl-[acyl-carrier protein] ⇌ NAD + Octadecenoyl-ACP  (cytosol)
   Genes: EGBHEG_01665

70. enoyl-[acyl-carrier-protein] reductase (NADPH) (n-C18:1), EC 1.3.1.104, 1.3.1.10
   H+ + NADPH + trans-3-cis-11-vacceoyl-[acyl-carrier protein] ⇌ NADP + Octadecenoyl-ACP  (cytosol)
   Genes: EGBHEG_12445 or EGBHEG_18890

71. fatty-acyl-ACP hydrolase, EC 3.1.2.14
   H2O + Octadecanoyl-ACP → H+ + ACP + ocdca  (cytosol)

Subsystem: odd iso-branched-chain fatty acid biosynthesis